Gut microbiome atlas model msp_0762, a genome-scale metabolic model of Ruminococcaceae bacterium UBA1821 / [Clostridium] sp. CAG:678 (metagenomic species pangenome msp_0762): subsystems with one or two reactions
The model file names no subsystems; reactions are grouped by the subsystem or pathway that their identifiers have in BiGG, VMH, KEGG or MetaCyc, so a group may be only a fragment of its pathway.

(aminomethyl)phosphonate degradation
1. Pyrophosphate phosphohydrolase, EC 3.6.1.1
   H2O + PPi -> 2 Phosphate + 2 H+  (cytosol)

nylon-6 oligomer degradation
1. N-(6-Aminohexanoyl)-6-aminohexanoate amidohydrolase, EC 3.5.1.46
   H2O + N-(6-Aminohexanoyl)-6-aminohexanoate <-> 2 Epsilcapramine  (cytosol)

pyruvate fermentation to acetate and lactate I
1. pyruvate:NAD+ 2-oxidoreductase (CoA-acetylating), EC 1.2.4.1, 1.8.1.4, 2.3.1.12, 1.2.1.51
   NAD + CoA + Pyruvate -> NADH + CO2 + Acetyl-CoA  (cytosol)

Taurine and hypotaurine metabolism
1. Acetyl-CoA:orthophosphate acetyltransferase, EC 2.3.1.8
   Phosphate + Acetyl-CoA + H+ <-> CoA + Acetylphosphate  (cytosol)
2. ATP:acetate phosphotransferase, EC 2.7.2.1, 2.7.2.15
   ADP + Acetylphosphate -> ATP + Acetate + H+  (cytosol)

superoxide radicals degradation
1. Superoxide:superoxide oxidoreductase, EC 1.15.1.1
   2 O2- -> O2 + H2O2  (cytosol)

Synthesis and degradation of ketone bodies
1. (S)-3-Hydroxy-3-methylglutaryl-CoA acetoacetate-lyase, EC 4.1.3.4
   HMG-CoA <-> Acetyl-CoA + Acetoacetate  (cytosol)
2. Succinyl-CoA:3-oxo-acid CoA-transferase, EC 2.8.3.5
   Succinyl-CoA + Acetoacetate <-> Succinate + Acetoacetyl-CoA  (cytosol)

superpathway of chorismate metabolism
1. GTP 7,8-8,9-dihydrolase, EC 3.5.4.16
   H2O + GTP -> Formate + H+ + 7,8-Dihydroneopterin 3'-triphosphate  (cytosol)

Sulfur metabolism
1. 3'-Phospho-5'-adenylyl sulfate 3'(2')-phosphohydrolase, EC 3.1.3.7
   H2O + 3-phosphoadenylylsulfate -> Phosphate + H+ + APS  (cytosol)
2. Sulfur:oxygen oxidoreductase, EC 1.13.11.18
   H2O + O2 + S -> H+ + Sulfite  (cytosol)

S-methyl-5-thio-alpha-D-ribose 1-phosphate degradation II
1. O-Acetyl-L-homoserine acetate-lyase (adding methanethiol), EC 2.5.1.49, 4.2.99.10
   MTTL + O-Acetyl-L-homoserine -> Acetate + L-Methionine + H+  (cytosol)

Carbon fixation in photosynthetic organisms
1. D-Fructose 6-phosphate:D-glyceraldehyde-3-phosphate glycolaldehyde, EC 2.2.1.1
   D-fructose-6-phosphate + Glyceraldehyde3-phosphate <-> D-Xylulose5-phosphate + D-Erythrose4-phosphate  (cytosol)
2. Sedoheptulose 1,7-bisphosphate D-glyceraldehyde-3-phosphate-lyase, EC 4.1.2.13
   Sedoheptulose 1,7-bisphosphate <-> Glycerone-phosphate + D-Erythrose4-phosphate  (cytosol)

Biotin metabolism
1. Biotin:CoA ligase (AMP-forming), EC 6.2.1.11, 6.3.4.9, 6.3.4.10, 6.3.4.11, 6.3.4.15
   PPi + Biotinyl-5-AMP -> ATP + H+ + BIOT  (cytosol)
2. Biotinyl-5'-AMP:apo-[carboxylase] ligase (AMP-forming), EC 6.3.4.9, 6.3.4.10, 6.3.4.11, 6.3.4.15
   Biotinyl-5-AMP + Apo-[carboxylase] -> AMP + Holo-[carboxylase]  (cytosol)

Fatty acid elongation
1. Acetyl-CoA:acetyl-CoA C-acetyltransferase, EC 2.3.1.9, 2.3.1.16
   CoA + 3-Oxohexanoyl-CoA -> Acetyl-CoA + Butyryl-CoA  (cytosol)

succinoglycan biosynthesis
1. UDP galactose:undecaprenyl-phosphate galactose phosphotransferase, EC 2.7.8.6
   UDP-galactose + Undecaprenylphosphate <-> UMP + alpha-D-Galactosyl-diphosphoundecaprenol  (cytosol)

D-arabinose degradation II
1. D-Arabinose ketol-isomerase, EC 5.3.1.3
   D-Arabinose <-> D-Ribulose  (cytosol)

4-hydroxyphenylacetate degradation
1. 4-hydroxy-2-oxo-heptandioate succinate semialdehyde-lyase, EC 4.1.2.-
   4-Hydroxy-2-ketopimelate <-> Pyruvate + 4-Oxobutanoate  (cytosol)

L-idonate degradation
1. D-Gluconate:NAD+ 5-oxidoreductase, EC 1.1.1.69
   NADH + H+ + 5-Dehydrogluconate -> NAD + GLCN  (cytosol)
2. D-Gluconate:NADP+ 5-oxidoreductase, EC 1.1.1.69
   NADPH + H+ + 5-Dehydrogluconate -> NADP + GLCN  (cytosol)

sedoheptulose bisphosphate bypass
1. ATP:Sedoheptulose 7-phosphate 1-phosphotransferase, EC 2.7.1.11
   ATP + Sedoheptulose7-phosphate -> ADP + Sedoheptulose 1,7-bisphosphate  (cytosol)

Retinol metabolism
1. Retinol:NAD+ oxidoreductase, EC 1.1.1.105, 1.1.1.1
   NADH + H+ + Retinal -> NAD + Retinol  (cytosol)

L-lysine biosynthesis I
1. L-Aspartate-4-semialdehyde hydro-lyase (adding pyruvate and, EC 4.2.1.52
   Pyruvate + L-Aspartate4-semialdehyde -> 2 H2O + H+ + Dihydrodipicolinate  (cytosol)

Cyanoamino acid metabolism
1. amygdalin beta-glucosidase, EC 3.2.1.117
   H2O + (R)-Amygdalin -> D-Glucose + (R)-Prunasin  (cytosol)
2. (R)-Prunasin beta-D-glucohydrolase, EC 3.2.1.118
   H2O + (R)-Prunasin -> D-Glucose + Mandelonitrile  (cytosol)

glycocholate metabolism (bacteria)
1. 3alpha,7alpha,12alpha-Trihydroxy-5beta-cholanate:NAD+, EC 1.1.1.159
   NADH + H+ + 3alpha,12alpha-Dihydroxy-7-oxo-5beta-cholanate -> NAD + Cholate  (cytosol)

methylglyoxal degradation VI
1. (R)-Propane-1,2-diol:NAD+ oxidoreductase, EC 1.1.1.77
   NADH + H+ + D-Lactaldehyde -> NAD + (R)-1,2-Propanediol  (cytosol)

Lipopolysaccharide biosynthesis
1. 2-Dehydro-3-deoxy-D-octonate-8-phosphate, EC 2.5.1.55, 4.1.2.16
   H2O + Phosphoenolpyruvate + D-Arabinose5-phosphate -> Phosphate + H+ + 3-Deoxy-D-manno-octulosonate8-phosphate  (cytosol)

superpathway of seleno-compound metabolism
1. O3-Acetyl-L-serine acetate-lyase (adding hydrogen sulfide), EC 2.5.1.47
   O-Acetyl-L-serine + Selenide <-> Acetate + H+ + Selenocysteine  (cytosol)

lactose degradation II
1. 3-Ketolactose galactohydrolase, EC 3.2.1.23
   H2O + 3-Ketolactose -> beta-D-Glucose + 3-Keto-beta-D-galactose  (cytosol)

Phenylpropanoid biosynthesis
1. beta-D-Glucosyl-2-coumarinate glucohydrolase, EC 3.2.1.21
   H2O + beta-D-Glucosyl-2-coumarinate -> D-Glucose + 2-Coumarinate  (cytosol)
2. S-adenosyl-L-methionine:caffeoyl-CoA 3-O-methyltransferase, EC 2.1.1.104
   S-Adenosyl-L-methionine + 5-Hydroxyferuloyl-CoA <-> S-Adenosyl-homocysteine + H+ + Sinapoyl-CoA  (cytosol)

acetyl-CoA fermentation to butanoate II
1. (S)-3-Hydroxybutanoyl-CoA:NADP+ oxidoreductase, EC 1.1.1.157
   NADPH + H+ + Acetoacetyl-CoA -> NADP + 3-Hydroxybutanoyl-CoA  (cytosol)

Butirosin and neomycin biosynthesis
1. FMNH2:NAD+ oxidoreductase, EC 1.5.1.29
   NADH + FMN + H+ -> NAD + FMNH2  (cytosol)
2. FMNH2:NADP+ oxidoreductase, EC 1.5.1.29
   NADPH + FMN + H+ -> NADP + FMNH2  (cytosol)

Polyketide sugar unit biosynthesis
1. rxn04301, EC 2.1.1.235
   2 S-Adenosyl-L-methionine + dTDP-3-amino-3,6-dideoxy-D-glucose -> 2 S-Adenosyl-homocysteine + 2 H+ + dTDP-D-mycaminose  (cytosol)

Biosynthesis of ansamycins
1. sedoheptulose-7-phosphate:D-glyceraldehyde-3-phosphate, EC 2.2.1.1
   ribose-5-phosphate + Aminofructose 6-phosphate -> Sedoheptulose7-phosphate + Iminoerythrose 4-phosphate  (cytosol)

Naphthalene degradation
1. alcohol:NAD+ oxidoreductase, EC 1.1.1.1
   NADH + H+ + 1-Naphthaldehyde -> NAD + 1-Naphthalenemethanol  (cytosol)
2. alcohol:NAD+ oxidoreductase, EC 1.1.1.1
   NADH + H+ + 2-Naphthaldehyde -> NAD + (2-Naphthyl)methanol  (cytosol)

adenosylcobalamin biosynthesis II (aerobic)
1. S-adenosyl-L-methionine:precorrin-1 C-methyltransferase, EC 2.1.1.107
   S-Adenosyl-homocysteine + H+ + Precorrin 2 -> S-Adenosyl-L-methionine + Precorrin 1  (cytosol)
2. S-adenosyl-L-methionine:uroporphyrinogen-III C-methyltransferase, EC 2.1.1.107
   S-Adenosyl-homocysteine + H+ + Precorrin 1 -> S-Adenosyl-L-methionine + UroporphyrinogenIII  (cytosol)

glycine betaine biosynthesis IV (from glycine)
1. S-adenosyl-L-methionine:sarcosine N-methyltransferase, EC 2.1.1.156, 2.1.1.157
   S-Adenosyl-L-methionine + Sarcosine -> S-Adenosyl-homocysteine + H+ + Dimethylglycine  (cytosol)

long-chain fatty acid activation
1. fatty-acid--CoA ligase (tetradecanoate), EC 6.2.1.3
   ATP + CoA + H+ + Myristic acid -> PPi + AMP + Myristoyl-CoA  (cytosol)

S-adenosyl-L-methionine cycle I
1. S-(5-deoxy-D-ribos-5-yl)-L-homocysteine homocysteine-lyase, EC 4.4.1.21
   S-Ribosylhomocysteine -> Homocysteine + 4-5-dihydroxy-2-3-pentanedione  (cytosol)

Ether lipid metabolism
1. Acetyl-CoA:1-alkyl-sn-glycero-3-phosphate 2-O-acetyltransferase, EC 2.3.1.51
   Acyl-CoA + 1-Alkyl-sn-glycero-3-phosphate -> CoA + 2-Acyl-1-alkyl-sn-glycero-3-phosphate  (cytosol)

Glycosphingolipid biosynthesis - ganglio series
1. N-Acetyl-D-galactosaminyl-(N-acetylneuraminyl)-D-galactosyl-D-, EC 3.2.1.52
   H2O + GM2 -> N-Acetyl-D-chondrosamine + GM3  (cytosol)

Penicillin and cephalosporin biosynthesis
1. Penicillin hydrolase, EC 3.5.2.6
   H2O + Penam -> H+ + Penicilloic acid  (cytosol)

UREA CYCLE
1. rxn07456, EC 6.3.5.5
   2 ATP + NH3 + H2CO3 -> 2 ADP + Phosphate + H+ + Carbamoylphosphate  (cytosol)

vancomycin resistance I
1. D-Ala-D-Ala dipeptidase, EC 3.4.13.22, 3.4.17.14
   H2O + Ala-Ala <-> 2 D-Alanine  (cytosol)

Biosynthesis of unsaturated fatty acids
1. rxn07573, EC 1.1.1.-
   NADPH + H+ + 3-Oxostearoyl-CoA -> NADP + 3-Hydroxystearoyl-CoA  (cytosol)

superpathway of cytosolic glycolysis (plants), pyruvate dehydrogenase and TCA cycle
1. 2-Oxogluterate dehydrogenase, EC 1.2.4.2, 1.8.1.4, 2.3.1.61
   NAD + CoA + 2-Oxoglutarate -> NADH + CO2 + Succinyl-CoA  (cytosol)

superpathway of branched chain amino acid biosynthesis
1. ketol-acid reductoisomerase (2-Acetolactate), EC 1.1.1.86
   NADPH + H+ + 2-Aceto-2-hydroxybutanoate -> NADP + 2,3-Dihydroxy-3-methylvalerate  (cytosol)

spermine and spermidine degradation I
1. Spermidine acetyltransferase, EC 2.3.1.57
   Acetyl-CoA + Spermidine -> CoA + H+ + N1-Acetylspermidine  (cytosol)

Xylene degradation
1. methylmalonate-semialdehyde dehydrogenase (propanol), EC 1.2.1.27
   NAD + CoA + Propanal -> NADH + H+ + Propionyl-CoA  (cytosol)

superpathway of phospholipid biosynthesis I (bacteria)
1. stearoyl-glycerol-3-phosphate O-acyltransferase, EC 2.3.1.15
   Glycerol-3-phosphate + strcoa -> CoA + 1-octadecanoyl-sn-glycerol 3-phosphate  (cytosol)

Flavone and flavonol biosynthesis
1. beta-D-glucuronoside glucuronosohydrolase, EC 3.2.1.31
   H2O + Luteolin 7-O-[beta-D-glucuronosyl-(1->2)-beta-D-glucuronide]-4'-O-beta-D- glucuronide -> Glucuronate + Luteolin 7-O-beta-D-diglucuronide  (cytosol)

1,5-anhydrofructose degradation
1. 1,5-anhydro-D-mannitol:NADP+ oxidoreductase, EC 1.1.1.292
   NADPH + H+ + 1,5-Anhydro-D-fructose -> NADP + 1,5-Anhydro-D-mannitol  (cytosol)

Drug metabolism - cytochrome P450
1. aldophosphamide:glutathione R-transferase, EC 2.5.1.18
   GSH + Aldophosphamide <-> H2O + 4-Glutathionyl cyclophosphamide  (cytosol)

Fluorobenzoate degradation
1. Glutathione S-transferase, EC 2.5.1.18
   GSH + R-CN <-> H+ + HCN + R-S-Glutathione  (cytosol)

Phosphonate and phosphinate metabolism
1. acetyl-CoA:demethylphosphinothricin N-acetyltransferase, EC 2.3.1.-, 2.3.1.183
   Acetyl-CoA + Demethylphosphinothricin <-> CoA + N-Adpt  (cytosol)

sulfide oxidation III (persulfide dioxygenase)
1. S-sulfanylglutathione:oxygen oxidoreductase, EC 1.13.11.18
   H2O + O2 + S-Sulfanylglutathione -> GSH + Sulfite  (cytosol)

Chloroalkane and chloroalkene degradation
1. trans-3-Chloro-2-propene-1-ol:NAD+ oxidoreductase, EC 1.1.1.1
   NAD + trans-3-Chloro-2-propene-1-ol <-> NADH + H+ + 3-Chloroallyl aldehyde  (cytosol)
2. cis-3-Chloro-2-propene-1-ol:NAD+ oxidoreductase, EC 1.1.1.1
   NAD + cis-3-Chloro-2-propene-1-ol <-> NADH + H+ + cis-3-Chloroallyl aldehyde  (cytosol)

ketogluconate metabolism
1. 2-dehydro-L-idonate:NADP+ 5-oxidoreductase, EC 1.1.1.274
   NADP + L-Sorbosonate <-> NADPH + H+ + 2,5-diketo-D-gluconate  (cytosol)

ATP biosynthesis
1. ATP synthase (four protons for one ATP) (periplasm), EC 3.6.3.14, 7.1.2.2
   ADP [cytosol] + Phosphate [cytosol] + 4 H+ [extracellularC] -> H2O [cytosol] + ATP [cytosol] + 3 H+ [cytosol]

L-leucine degradation I
1. 4-Methyl-2-oxopentanoate:NAD+ oxidoreductase, EC 1.2.1.25
   ADP + Phosphate + Isovaleryl-CoA -> ATP + CoA + Isovaleric acid  (cytosol)